ecModel (SysBioChalmers/EnzymeConstrained_humanModels): Retinol metabolism
Organism: Homo sapiens
132 reactions and 28 genes.

1. (arm)
   NADP+ + retinol → pmet_HMR_6632  (endoplasmic reticulum)
   Genes: RDH11 or RDH10

2. (No1)
   0.15432 prot_Q8TC12 [extracellular] + pmet_HMR_6632 [endoplasmic reticulum] → H+ [endoplasmic reticulum] + NADPH [endoplasmic reticulum] + retinal [endoplasmic reticulum]
   Genes: RDH11

3. (No1)
   H2O [endoplasmic reticulum] + NAD+ [endoplasmic reticulum] + retinal [endoplasmic reticulum] + 1.3959e-06 prot_P00352 [extracellular] → 2 H+ [endoplasmic reticulum] + NADH [endoplasmic reticulum] + retinoate [endoplasmic reticulum]
   Genes: ALDH1A1

4. (reversible)
   retinoate → 9-cis-retinoate  (endoplasmic reticulum)

5. HMR_6660
   9-cis-retinoate → retinoate  (endoplasmic reticulum)

6. (arm)
   H+ + NADPH + O2 + retinoate → pmet_HMR_6658  (endoplasmic reticulum)
   Genes: CYP2D6 or CYP3A5 or CYP2E1 or CYP2J2 or CYP1B1

7. (No1)
   2.1786e-05 prot_P10635 [extracellular] + pmet_HMR_6658 [endoplasmic reticulum] → 18-hydroxy-all-trans-retinoate [endoplasmic reticulum] + H2O [endoplasmic reticulum] + NADP+ [endoplasmic reticulum]
   Genes: CYP2D6

8. (No2)
   2.1786e-05 prot_P20815 [extracellular] + pmet_HMR_6658 [endoplasmic reticulum] → 18-hydroxy-all-trans-retinoate [endoplasmic reticulum] + H2O [endoplasmic reticulum] + NADP+ [endoplasmic reticulum]
   Genes: CYP3A5

9. (No3)
   1.177e-05 prot_P05181 [extracellular] + pmet_HMR_6658 [endoplasmic reticulum] → 18-hydroxy-all-trans-retinoate [endoplasmic reticulum] + H2O [endoplasmic reticulum] + NADP+ [endoplasmic reticulum]
   Genes: CYP2E1

10. (No4)
   2.1786e-05 prot_P51589 [extracellular] + pmet_HMR_6658 [endoplasmic reticulum] → 18-hydroxy-all-trans-retinoate [endoplasmic reticulum] + H2O [endoplasmic reticulum] + NADP+ [endoplasmic reticulum]
   Genes: CYP2J2

11. (No5)
   2.1786e-05 prot_Q16678 [extracellular] + pmet_HMR_6658 [endoplasmic reticulum] → 18-hydroxy-all-trans-retinoate [endoplasmic reticulum] + H2O [endoplasmic reticulum] + NADP+ [endoplasmic reticulum]
   Genes: CYP1B1

12. (No1)
   H+ [endoplasmic reticulum] + NADPH [endoplasmic reticulum] + O2 [endoplasmic reticulum] + retinoate [endoplasmic reticulum] + 1.177e-05 prot_O43174 [extracellular] → 4-hydroxy-all-trans-retinoate [endoplasmic reticulum] + H2O [endoplasmic reticulum] + NADP+ [endoplasmic reticulum]
   Genes: CYP26A1

13. (No1)
   4-hydroxy-all-trans-retinoate [endoplasmic reticulum] + NADPH [endoplasmic reticulum] + O2 [endoplasmic reticulum] + 1.177e-05 prot_Q9NR63 [extracellular] → 4-oxo-all-trans-retinoate [endoplasmic reticulum] + H+ [endoplasmic reticulum] + H2O [endoplasmic reticulum] + NADP+ [endoplasmic reticulum]
   Genes: CYP26B1

14. (reversible) (No1)
   2 H+ [endoplasmic reticulum] + NADH [endoplasmic reticulum] + retinoate [endoplasmic reticulum] + 0.0039683 prot_P00352 [extracellular] → 13-cis-retinal [endoplasmic reticulum] + H2O [endoplasmic reticulum] + NAD+ [endoplasmic reticulum]
   Genes: ALDH1A1

15. (No1)
   13-cis-retinal [endoplasmic reticulum] + H2O [endoplasmic reticulum] + NAD+ [endoplasmic reticulum] + 8.4175e-05 prot_P00352 [extracellular] → 2 H+ [endoplasmic reticulum] + NADH [endoplasmic reticulum] + retinoate [endoplasmic reticulum]
   Genes: ALDH1A1

16. (No1)
   13-cis-retinal [endoplasmic reticulum] + H2O [endoplasmic reticulum] + NAD+ [endoplasmic reticulum] + 8.4175e-05 prot_P00352 [extracellular] → 13-cis-retinoate [endoplasmic reticulum] + 2 H+ [endoplasmic reticulum] + NADH [endoplasmic reticulum]
   Genes: ALDH1A1

17. (No1)
   13-cis-retinoate [endoplasmic reticulum] + H+ [endoplasmic reticulum] + NADPH [endoplasmic reticulum] + O2 [endoplasmic reticulum] + 1.177e-05 prot_Q9NR63 [extracellular] → 4-oxo-13-cis-retinoate [endoplasmic reticulum] + H2O [endoplasmic reticulum] + NADP+ [endoplasmic reticulum]
   Genes: CYP26B1

18. (reversible) (No1)
   13-cis-retinoate [endoplasmic reticulum] + 2 H+ [endoplasmic reticulum] + NADH [endoplasmic reticulum] + 0.0039683 prot_P00352 [extracellular] → 13-cis-retinal [endoplasmic reticulum] + H2O [endoplasmic reticulum] + NAD+ [endoplasmic reticulum]
   Genes: ALDH1A1

19. (No1)
   13-cis-retinal [endoplasmic reticulum] + H+ [endoplasmic reticulum] + NADPH [endoplasmic reticulum] + O2 [endoplasmic reticulum] + 1.177e-05 prot_O43174 [extracellular] → 4-OH-13-cis-retinal [endoplasmic reticulum] + H2O [endoplasmic reticulum] + NADP+ [endoplasmic reticulum]
   Genes: CYP26A1

20. (No1)
   9-cis-retinoate [endoplasmic reticulum] + NADPH [endoplasmic reticulum] + O2 [endoplasmic reticulum] + 1.177e-05 prot_Q9NR63 [extracellular] → 4-oxo-9-cis-retinoate [endoplasmic reticulum] + H+ [endoplasmic reticulum] + H2O [endoplasmic reticulum] + NADP+ [endoplasmic reticulum]
   Genes: CYP26B1

21. (No1)
   4-oxo-9-cis-retinoate [endoplasmic reticulum] + UDP-glucuronate [endoplasmic reticulum] + 1.9399e-07 prot_P36537 [extracellular] → 4-oxo-9-cis-retinoyl-beta-glucuronide [endoplasmic reticulum] + UDP [endoplasmic reticulum]
   Genes: UGT2B10

22. (reversible) (No1)
   9-cis-retinoate [endoplasmic reticulum] + 2 H+ [endoplasmic reticulum] + NADH [endoplasmic reticulum] + 0.0039683 prot_P00352 [extracellular] → 9-cis-retinal [endoplasmic reticulum] + H2O [endoplasmic reticulum] + NAD+ [endoplasmic reticulum]
   Genes: ALDH1A1

23. (No1)
   9-cis-retinal [endoplasmic reticulum] + H2O [endoplasmic reticulum] + NAD+ [endoplasmic reticulum] + 8.4175e-05 prot_P00352 [extracellular] → 9-cis-retinoate [endoplasmic reticulum] + 2 H+ [endoplasmic reticulum] + NADH [endoplasmic reticulum]
   Genes: ALDH1A1

24. (No1)
   9-cis-retinal [endoplasmic reticulum] + H+ [endoplasmic reticulum] + NADPH [endoplasmic reticulum] + O2 [endoplasmic reticulum] + 2.1786e-05 prot_P05177 [extracellular] → 4-OH-9-cis-retinal [endoplasmic reticulum] + H2O [endoplasmic reticulum] + NADP+ [endoplasmic reticulum]
   Genes: CYP1A2

25. (No1)
   4-OH-9-cis-retinal [endoplasmic reticulum] + NADPH [endoplasmic reticulum] + O2 [endoplasmic reticulum] + 2.1786e-05 prot_P05177 [extracellular] → 4-oxo-9-cis-retinal [endoplasmic reticulum] + H+ [endoplasmic reticulum] + H2O [endoplasmic reticulum] + NADP+ [endoplasmic reticulum]
   Genes: CYP1A2

26. (No1)
   H+ [endoplasmic reticulum] + NADPH [endoplasmic reticulum] + O2 [endoplasmic reticulum] + retinal [endoplasmic reticulum] + 2.1786e-05 prot_P05177 [extracellular] → 4-OH-retinal [endoplasmic reticulum] + H2O [endoplasmic reticulum] + NADP+ [endoplasmic reticulum]
   Genes: CYP1A2

27. (No2)
   0.15432 prot_Q8IZV5 [extracellular] + pmet_HMR_6632 [endoplasmic reticulum] → H+ [endoplasmic reticulum] + NADPH [endoplasmic reticulum] + retinal [endoplasmic reticulum]
   Genes: RDH10

28. (arm)
   NAD+ + retinol → pmet_HMR_6633  (endoplasmic reticulum)
   Genes: HSD17B6 or RDH5 or ADH5

29. (No1)
   0.00098155 prot_O14756 [extracellular] + pmet_HMR_6633 [endoplasmic reticulum] → H+ [endoplasmic reticulum] + NADH [endoplasmic reticulum] + retinal [endoplasmic reticulum]
   Genes: HSD17B6

30. (No2)
   2.2401e-09 prot_Q92781 [extracellular] + pmet_HMR_6633 [endoplasmic reticulum] → H+ [endoplasmic reticulum] + NADH [endoplasmic reticulum] + retinal [endoplasmic reticulum]
   Genes: RDH5

31. (No3)
   1.5288e-07 prot_P11766 [extracellular] + pmet_HMR_6633 [endoplasmic reticulum] → H+ [endoplasmic reticulum] + NADH [endoplasmic reticulum] + retinal [endoplasmic reticulum]
   Genes: ADH5

32. (No1)
   H+ [endoplasmic reticulum] + NADPH [endoplasmic reticulum] + O2 [endoplasmic reticulum] + retinol [endoplasmic reticulum] + 1.177e-05 prot_Q9NR63 [extracellular] → 4-hydroxyvitamin A1 [endoplasmic reticulum] + H2O [endoplasmic reticulum] + NADP+ [endoplasmic reticulum]
   Genes: CYP26B1

33. (No1)
   4-OH-9-cis-retinal [cytosol] + NADPH [cytosol] + O2 [cytosol] + 2.1786e-05 prot_P05177 [extracellular] → 4-oxo-9-cis-retinal [cytosol] + H+ [cytosol] + H2O [cytosol] + NADP+ [cytosol]
   Genes: CYP1A2

34. HMR_6651
   retinal → 11-cis-retinal  (cytosol)
   Genes: RBP2

35. (arm)
   11-cis-retinal + H+ + NADH → pmet_HMR_6638  (cytosol)
   Genes: HSD17B6 or RDH5 or RDH16 or DHRS4 or DHRS4L2 or RBP3

36. (No1)
   0.0004067 prot_O14756 [extracellular] + pmet_HMR_6638 [cytosol] → 11-cis-retinol [cytosol] + NAD+ [cytosol]
   Genes: HSD17B6

37. HMR_8711
   11-cis-retinol → retinol  (cytosol)

38. (reversible)
   retinol → 11-cis-retinol  (cytosol)

39. (No1)
   11-cis-retinol [cytosol] + PC-LD pool [cytosol] + 0.031746 prot_O75907 [extracellular] → 11-cis-retinyl-palmitate [cytosol] + 1-lysolecithin pool [cytosol]
   Genes: DGAT1

40. (reversible) (No1)
   11-cis-retinyl-palmitate [cytosol] + CoA [cytosol] + 0.031746 prot_O75907 [extracellular] → 11-cis-retinol [cytosol] + palmitoyl-CoA [cytosol]
   Genes: DGAT1

41. (No1)
   11-cis-retinol [cytosol] + palmitoyl-CoA [cytosol] + 0.00030193 prot_O75907 [extracellular] → 11-cis-retinyl-palmitate [cytosol] + CoA [cytosol]
   Genes: DGAT1

42. (reversible) (arm)
   11-cis-retinol + NAD+ → pmet_HMR_6638_REV  (cytosol)
   Genes: HSD17B6 or RDH5 or RDH16 or DHRS4 or DHRS4L2 or RBP3

43. (reversible) (No1)
   0.00098155 prot_O14756 [extracellular] + pmet_HMR_6638_REV [cytosol] → 11-cis-retinal [cytosol] + H+ [cytosol] + NADH [cytosol]
   Genes: HSD17B6

44. (arm)
   11-cis-retinal + H+ + NADPH → pmet_HMR_8709  (cytosol)
   Genes: HSD17B6 or RDH5 or RDH16 or DHRS4 or DHRS4L2 or RBP3

45. (No1)
   4.7893e-05 prot_O14756 [extracellular] + pmet_HMR_8709 [cytosol] → 11-cis-retinol [cytosol] + NADP+ [cytosol]
   Genes: HSD17B6

46. (reversible) (arm)
   11-cis-retinol + NADP+ → pmet_HMR_8709_REV  (cytosol)
   Genes: HSD17B6 or RDH5 or RDH16 or DHRS4 or DHRS4L2 or RBP3

47. (reversible) (No1)
   4.7893e-05 prot_O14756 [extracellular] + pmet_HMR_8709_REV [cytosol] → 11-cis-retinal [cytosol] + H+ [cytosol] + NADPH [cytosol]
   Genes: HSD17B6

48. (reversible) (No2)
   2.2401e-09 prot_Q92781 [extracellular] + pmet_HMR_8709_REV [cytosol] → 11-cis-retinal [cytosol] + H+ [cytosol] + NADPH [cytosol]
   Genes: RDH5

49. (reversible) (No3)
   1.1067e-06 prot_O75452 [extracellular] + pmet_HMR_8709_REV [cytosol] → 11-cis-retinal [cytosol] + H+ [cytosol] + NADPH [cytosol]
   Genes: RDH16

50. (reversible) (No4)
   1.1431e-06 prot_Q9BTZ2 [extracellular] + pmet_HMR_8709_REV [cytosol] → 11-cis-retinal [cytosol] + H+ [cytosol] + NADPH [cytosol]
   Genes: DHRS4

51. (reversible) (No5)
   1.1067e-06 prot_Q6PKH6 [extracellular] + pmet_HMR_8709_REV [cytosol] → 11-cis-retinal [cytosol] + H+ [cytosol] + NADPH [cytosol]
   Genes: DHRS4L2

52. (reversible) (No6)
   1.1431e-06 prot_P10745 [extracellular] + pmet_HMR_8709_REV [cytosol] → 11-cis-retinal [cytosol] + H+ [cytosol] + NADPH [cytosol]
   Genes: RBP3

53. (No2)
   2.2401e-09 prot_Q92781 [extracellular] + pmet_HMR_8709 [cytosol] → 11-cis-retinol [cytosol] + NADP+ [cytosol]
   Genes: RDH5

54. (No3)
   1.5518e-06 prot_O75452 [extracellular] + pmet_HMR_8709 [cytosol] → 11-cis-retinol [cytosol] + NADP+ [cytosol]
   Genes: RDH16

55. (No4)
   1.5518e-06 prot_Q9BTZ2 [extracellular] + pmet_HMR_8709 [cytosol] → 11-cis-retinol [cytosol] + NADP+ [cytosol]
   Genes: DHRS4

56. (No5)
   1.5518e-06 prot_Q6PKH6 [extracellular] + pmet_HMR_8709 [cytosol] → 11-cis-retinol [cytosol] + NADP+ [cytosol]
   Genes: DHRS4L2

57. (No6)
   1.5518e-06 prot_P10745 [extracellular] + pmet_HMR_8709 [cytosol] → 11-cis-retinol [cytosol] + NADP+ [cytosol]
   Genes: RBP3

58. (reversible) (No2)
   2.2401e-09 prot_Q92781 [extracellular] + pmet_HMR_6638_REV [cytosol] → 11-cis-retinal [cytosol] + H+ [cytosol] + NADH [cytosol]
   Genes: RDH5

59. (reversible) (No3)
   1.5288e-07 prot_O75452 [extracellular] + pmet_HMR_6638_REV [cytosol] → 11-cis-retinal [cytosol] + H+ [cytosol] + NADH [cytosol]
   Genes: RDH16

60. (reversible) (No4)
   1.1292e-06 prot_Q9BTZ2 [extracellular] + pmet_HMR_6638_REV [cytosol] → 11-cis-retinal [cytosol] + H+ [cytosol] + NADH [cytosol]
   Genes: DHRS4

61. (reversible) (No5)
   1.5288e-07 prot_Q6PKH6 [extracellular] + pmet_HMR_6638_REV [cytosol] → 11-cis-retinal [cytosol] + H+ [cytosol] + NADH [cytosol]
   Genes: DHRS4L2

62. (reversible) (No6)
   0.00098155 prot_P10745 [extracellular] + pmet_HMR_6638_REV [cytosol] → 11-cis-retinal [cytosol] + H+ [cytosol] + NADH [cytosol]
   Genes: RBP3

63. (arm)
   NADP+ + retinol → pmet_HMR_6630  (cytosol)
   Genes: RDH11 or RDH10

64. (No1)
   pmet_HMR_6630 [cytosol] + 0.15432 prot_Q8TC12 [extracellular] → H+ [cytosol] + NADPH [cytosol] + retinal [cytosol]
   Genes: RDH11

65. (reversible)
   PE-LD pool + retinal → APE + H+ + H2O  (cytosol)

66. HMR_6690
   APE + H+ + H2O → PE-LD pool + retinal  (cytosol)

67. (reversible)
   APE + H+ + retinal → A2PE-H2 + H2O  (cytosol)

68. HMR_6691
   A2PE-H2 + H2O → APE + H+ + retinal  (cytosol)

69. (reversible)
   retinal → 9-cis-retinal  (cytosol)

70. HMR_8702
   9-cis-retinal → retinal  (cytosol)

71. (reversible)
   retinal → 13-cis-retinal  (cytosol)

72. HMR 6672
   13-cis-retinal → retinal  (cytosol)

73. (No1)
   H2O [cytosol] + NAD+ [cytosol] + retinal [cytosol] + 1.3959e-06 prot_P00352 [extracellular] → 2 H+ [cytosol] + NADH [cytosol] + retinoate [cytosol]
   Genes: ALDH1A1

74. (reversible)
   retinoate → 9-cis-retinoate  (cytosol)

75. HMR_6659
   9-cis-retinoate → retinoate  (cytosol)

76. (arm)
   H+ + NADPH + O2 + retinoate → pmet_HMR_6657  (cytosol)
   Genes: CYP2D6 or CYP3A5 or CYP2E1 or CYP2J2 or CYP1B1

77. (No1)
   2.1786e-05 prot_P10635 [extracellular] + pmet_HMR_6657 [cytosol] → 18-hydroxy-all-trans-retinoate [cytosol] + H2O [cytosol] + NADP+ [cytosol]
   Genes: CYP2D6

78. (No2)
   2.1786e-05 prot_P20815 [extracellular] + pmet_HMR_6657 [cytosol] → 18-hydroxy-all-trans-retinoate [cytosol] + H2O [cytosol] + NADP+ [cytosol]
   Genes: CYP3A5

79. (No3)
   1.177e-05 prot_P05181 [extracellular] + pmet_HMR_6657 [cytosol] → 18-hydroxy-all-trans-retinoate [cytosol] + H2O [cytosol] + NADP+ [cytosol]
   Genes: CYP2E1

80. (No4)
   2.1786e-05 prot_P51589 [extracellular] + pmet_HMR_6657 [cytosol] → 18-hydroxy-all-trans-retinoate [cytosol] + H2O [cytosol] + NADP+ [cytosol]
   Genes: CYP2J2

81. (No5)
   2.1786e-05 prot_Q16678 [extracellular] + pmet_HMR_6657 [cytosol] → 18-hydroxy-all-trans-retinoate [cytosol] + H2O [cytosol] + NADP+ [cytosol]
   Genes: CYP1B1

82. (No1)
   H+ [cytosol] + NADPH [cytosol] + O2 [cytosol] + retinoate [cytosol] + 1.177e-05 prot_O43174 [extracellular] → 4-hydroxy-all-trans-retinoate [cytosol] + H2O [cytosol] + NADP+ [cytosol]
   Genes: CYP26A1

83. (No1)
   4-hydroxy-all-trans-retinoate [cytosol] + NADPH [cytosol] + O2 [cytosol] + 1.177e-05 prot_Q9NR63 [extracellular] → 4-oxo-all-trans-retinoate [cytosol] + H+ [cytosol] + H2O [cytosol] + NADP+ [cytosol]
   Genes: CYP26B1

84. (No1)
   H+ [cytosol] + NADPH [cytosol] + O2 [cytosol] + retinoate [cytosol] + 2.1786e-05 prot_P51589 [extracellular] → 4-hydroxyretinoic acid [cytosol] + H2O [cytosol] + NADP+ [cytosol]
   Genes: CYP2J2

85. (reversible) (No1)
   retinoate [cytosol] + 2.8935e-08 prot_P09488 [extracellular] → 13-cis-retinoate [cytosol]
   Genes: GSTM1

86. (No1)
   13-cis-retinoate [cytosol] + 2.8935e-08 prot_P09488 [extracellular] → retinoate [cytosol]
   Genes: GSTM1

87. (No1)
   13-cis-retinoate [cytosol] + H+ [cytosol] + NADPH [cytosol] + O2 [cytosol] + 1.177e-05 prot_Q9NR63 [extracellular] → 5,8-epoxy-13-cis-retinoate [cytosol] + H2O [cytosol] + NADP+ [cytosol]
   Genes: CYP26B1

88. (reversible) (No1)
   13-cis-retinoate [cytosol] + 2 H+ [cytosol] + NADH [cytosol] + 0.0039683 prot_P00352 [extracellular] → 13-cis-retinal [cytosol] + H2O [cytosol] + NAD+ [cytosol]
   Genes: ALDH1A1

89. (No1)
   13-cis-retinal [cytosol] + H2O [cytosol] + NAD+ [cytosol] + 8.4175e-05 prot_P00352 [extracellular] → 13-cis-retinoate [cytosol] + 2 H+ [cytosol] + NADH [cytosol]
   Genes: ALDH1A1

90. (No1)
   13-cis-retinal [cytosol] + H+ [cytosol] + NADPH [cytosol] + O2 [cytosol] + 1.177e-05 prot_O43174 [extracellular] → 4-OH-13-cis-retinal [cytosol] + H2O [cytosol] + NADP+ [cytosol]
   Genes: CYP26A1

91. (No1)
   13-cis-retinal [cytosol] + H+ [cytosol] + NADH [cytosol] + 2.2401e-09 prot_Q92781 [extracellular] → 13-cis-retinol [cytosol] + NAD+ [cytosol]
   Genes: RDH5

92. (reversible) (No1)
   13-cis-retinol [cytosol] + NAD+ [cytosol] + 2.2401e-09 prot_Q92781 [extracellular] → 13-cis-retinal [cytosol] + H+ [cytosol] + NADH [cytosol]
   Genes: RDH5

93. (No1)
   9-cis-retinoate [cytosol] + NADPH [cytosol] + O2 [cytosol] + 1.177e-05 prot_Q9NR63 [extracellular] → 4-oxo-9-cis-retinoate [cytosol] + H+ [cytosol] + H2O [cytosol] + NADP+ [cytosol]
   Genes: CYP26B1

94. (No1)
   4-oxo-9-cis-retinoate [cytosol] + UDP-glucuronate [cytosol] + 1.9399e-07 prot_P36537 [extracellular] → 4-oxo-9-cis-retinoyl-beta-glucuronide [cytosol] + UDP [cytosol]
   Genes: UGT2B10

95. (reversible) (No1)
   4-oxo-9-cis-retinoyl-beta-glucuronide [cytosol] + UDP [cytosol] + 1.9399e-07 prot_P36537 [extracellular] → 4-oxo-9-cis-retinoate [cytosol] + UDP-glucuronate [cytosol]
   Genes: UGT2B10

96. (arm)
   9-cis-retinal + H+ + NADH → pmet_HMR_6644  (cytosol)
   Genes: HSD17B6 or RDH5 or RDH16 or DHRS4 or DHRS4L2 or RBP3

97. (No1)
   0.0004067 prot_O14756 [extracellular] + pmet_HMR_6644 [cytosol] → 9-cis-retinol [cytosol] + NAD+ [cytosol]
   Genes: HSD17B6

98. (reversible) (arm)
   9-cis-retinol + NAD+ → pmet_HMR_6644_REV  (cytosol)
   Genes: HSD17B6 or RDH5 or RDH16 or DHRS4 or DHRS4L2 or RBP3

99. (reversible) (No1)
   0.00098155 prot_O14756 [extracellular] + pmet_HMR_6644_REV [cytosol] → 9-cis-retinal [cytosol] + H+ [cytosol] + NADH [cytosol]
   Genes: HSD17B6

100. (reversible) (No2)
   2.2401e-09 prot_Q92781 [extracellular] + pmet_HMR_6644_REV [cytosol] → 9-cis-retinal [cytosol] + H+ [cytosol] + NADH [cytosol]
   Genes: RDH5

101. (reversible) (No3)
   1.5288e-07 prot_O75452 [extracellular] + pmet_HMR_6644_REV [cytosol] → 9-cis-retinal [cytosol] + H+ [cytosol] + NADH [cytosol]
   Genes: RDH16

102. (reversible) (No4)
   1.1292e-06 prot_Q9BTZ2 [extracellular] + pmet_HMR_6644_REV [cytosol] → 9-cis-retinal [cytosol] + H+ [cytosol] + NADH [cytosol]
   Genes: DHRS4

103. (reversible) (No5)
   1.5288e-07 prot_Q6PKH6 [extracellular] + pmet_HMR_6644_REV [cytosol] → 9-cis-retinal [cytosol] + H+ [cytosol] + NADH [cytosol]
   Genes: DHRS4L2

104. (reversible) (No6)
   0.00098155 prot_P10745 [extracellular] + pmet_HMR_6644_REV [cytosol] → 9-cis-retinal [cytosol] + H+ [cytosol] + NADH [cytosol]
   Genes: RBP3

105. (No2)
   2.2401e-09 prot_Q92781 [extracellular] + pmet_HMR_6644 [cytosol] → 9-cis-retinol [cytosol] + NAD+ [cytosol]
   Genes: RDH5

106. (No3)
   5.4466e-07 prot_O75452 [extracellular] + pmet_HMR_6644 [cytosol] → 9-cis-retinol [cytosol] + NAD+ [cytosol]
   Genes: RDH16

107. (No4)
   0.0039683 prot_Q9BTZ2 [extracellular] + pmet_HMR_6644 [cytosol] → 9-cis-retinol [cytosol] + NAD+ [cytosol]
   Genes: DHRS4

108. (No5)
   5.4466e-07 prot_Q6PKH6 [extracellular] + pmet_HMR_6644 [cytosol] → 9-cis-retinol [cytosol] + NAD+ [cytosol]
   Genes: DHRS4L2

109. (No6)
   0.0004067 prot_P10745 [extracellular] + pmet_HMR_6644 [cytosol] → 9-cis-retinol [cytosol] + NAD+ [cytosol]
   Genes: RBP3

110. HMR_6692
   A2PE-H2 + FAD → A2PE + FADH2  (cytosol)

111. HMR_6693
   A2PE + H2O → N-retinylidene-N-retinylethanolamine + phosphatidate-LD-PE pool  (cytosol)

112. (reversible)
   N-retinylidene-N-retinylethanolamine + phosphatidate-LD-PE pool → A2PE + H2O  (cytosol)

113. (reversible)
   A2PE + FADH2 → A2PE-H2 + FAD  (cytosol)

114. (No2)
   0.15432 prot_Q8IZV5 [extracellular] + pmet_HMR_6630 [cytosol] → H+ [cytosol] + NADPH [cytosol] + retinal [cytosol]
   Genes: RDH10

115. (arm)
   NAD+ + retinol → pmet_HMR_6631  (cytosol)
   Genes: HSD17B6 or RDH5 or ADH5

116. (No1)
   0.00098155 prot_O14756 [extracellular] + pmet_HMR_6631 [cytosol] → H+ [cytosol] + NADH [cytosol] + retinal [cytosol]
   Genes: HSD17B6

117. (No2)
   pmet_HMR_6631 [cytosol] + 2.2401e-09 prot_Q92781 [extracellular] → H+ [cytosol] + NADH [cytosol] + retinal [cytosol]
   Genes: RDH5

118. (No3)
   1.5288e-07 prot_P11766 [extracellular] + pmet_HMR_6631 [cytosol] → H+ [cytosol] + NADH [cytosol] + retinal [cytosol]
   Genes: ADH5

119. (No1)
   NADPH [cytosol] + O2 [cytosol] + retinol [cytosol] + 1.177e-05 prot_O43174 [extracellular] → 4-oxoretinol [cytosol] + H+ [cytosol] + H2O [cytosol] + NADP+ [cytosol]
   Genes: CYP26A1

120. (No1)
   PC-LD pool [cytosol] + retinol [cytosol] + 0.031746 prot_O75907 [extracellular] → 1-lysolecithin pool [cytosol] + retinyl-ester [cytosol]
   Genes: DGAT1

121. (arm)
   H2O + retinyl-ester → pmet_HMR_6636  (cytosol)
   Genes: DAGLB or CEL or CES3 or CES2 or PNPLA2 or PNLIPRP2

122. (No1)
   4.2735e-08 prot_Q8NCG7 [extracellular] + pmet_HMR_6636 [cytosol] → fatty acid-retinol pool [cytosol] + retinol [cytosol]
   Genes: DAGLB

123. (No1)
   H+ [cytosol] + NADPH [cytosol] + O2 [cytosol] + retinol [cytosol] + 1.177e-05 prot_Q9NR63 [extracellular] → 4-hydroxyvitamin A1 [cytosol] + H2O [cytosol] + NADP+ [cytosol]
   Genes: CYP26B1

124. (No2)
   4.2669e-07 prot_Q6UWW8 [extracellular] + pmet_HMR_6636 [cytosol] → fatty acid-retinol pool [cytosol] + retinol [cytosol]
   Genes: CES3

125. (No3)
   4.2669e-07 prot_O00748 [extracellular] + pmet_HMR_6636 [cytosol] → fatty acid-retinol pool [cytosol] + retinol [cytosol]
   Genes: CES2

126. (No4)
   3.1095e-08 prot_Q96AD5 [extracellular] + pmet_HMR_6636 [cytosol] → fatty acid-retinol pool [cytosol] + retinol [cytosol]
   Genes: PNPLA2

127. (No5)
   3.1095e-08 prot_P54317 [extracellular] + pmet_HMR_6636 [cytosol] → fatty acid-retinol pool [cytosol] + retinol [cytosol]
   Genes: PNLIPRP2

128. (No2)
   2.2401e-09 prot_Q92781 [extracellular] + pmet_HMR_6638 [cytosol] → 11-cis-retinol [cytosol] + NAD+ [cytosol]
   Genes: RDH5

129. (No3)
   pmet_HMR_6638 [cytosol] + 5.4466e-07 prot_O75452 [extracellular] → 11-cis-retinol [cytosol] + NAD+ [cytosol]
   Genes: RDH16

130. (No4)
   0.00021044 prot_Q9BTZ2 [extracellular] + pmet_HMR_6638 [cytosol] → 11-cis-retinol [cytosol] + NAD+ [cytosol]
   Genes: DHRS4

131. (No5)
   pmet_HMR_6638 [cytosol] + 5.4466e-07 prot_Q6PKH6 [extracellular] → 11-cis-retinol [cytosol] + NAD+ [cytosol]
   Genes: DHRS4L2

132. (No6)
   pmet_HMR_6638 [cytosol] + 0.00021044 prot_P10745 [extracellular] → 11-cis-retinol [cytosol] + NAD+ [cytosol]
   Genes: RBP3